One subsystem of AGORA2 Sarcina nov ERR1204023, a genome-scale metabolic model of Sarcina nov ERR1204023, version 2.01: 6 reactions and 9 genes.

1. glutamate racemase, EC 5.1.1.3
   D-Glutamate <=> L-glutamate  (cytosol)
   Genes: ERR1204023.contigs.RAST.CDS.298
   MetaNetX MNXR31606

2. Glutamine Synthetase, EC 6.3.1.2
   ATP + L-glutamate + Ammonium => ADP + L-glutamine + H+ + phosphate  (cytosol)
   Genes: ERR1204023.contigs.RAST.CDS.297
   Rhea 16172; KEGG R00253; MetaNetX MNXR100024

3. glutaminase, EC 1.4.1.13, 1.4.7.1, 3.5.1.2, 3.5.1.38, 4.3.3.6, 6.3.4.2, 6.3.5.2, 6.3.5.4, 6.3.5.5
   L-glutamine + H2O => L-glutamate + Ammonium  (cytosol)
   Genes: (ERR1204023.contigs.RAST.CDS.2555 or ERR1204023.contigs.RAST.CDS.130) or ERR1204023.contigs.RAST.CDS.2874
   Rhea 15892; KEGG R00256; MetaNetX MNXR100030

4. Glutamate Decarboxylase, EC 4.1.1.15
   L-glutamate + H+ => 4-Aminobutanoate + CO2  (cytosol)
   Genes: ERR1204023.contigs.RAST.CDS.2619
   Rhea 17788; KEGG R00261; MetaNetX MNXR95942

5. glutamate dehydrogenase (NADP), EC 1.4.1.4
   L-glutamate + H2O + NADP+ <=> 2-Oxoglutarate + H+ + NADPH + Ammonium  (cytosol)
   Genes: ERR1204023.contigs.RAST.CDS.1696
   MetaNetX MNXR82980

6. L-Glutamate:NADP+ oxidoreductase (transaminating), EC 1.4.1.13
   2 L-glutamate + NADP+ <=> 2-Oxoglutarate + L-glutamine + H+ + NADPH  (cytosol)
   Genes: ERR1204023.contigs.RAST.CDS.17 and ERR1204023.contigs.RAST.CDS.93
   MetaNetX MNXR31609

Genes: ERR1204023.contigs.RAST.CDS.297, ERR1204023.contigs.RAST.CDS.2619, ERR1204023.contigs.RAST.CDS.1696, ERR1204023.contigs.RAST.CDS.2555, ERR1204023.contigs.RAST.CDS.130, ERR1204023.contigs.RAST.CDS.2874, ERR1204023.contigs.RAST.CDS.17, ERR1204023.contigs.RAST.CDS.93, ERR1204023.contigs.RAST.CDS.298

Subsystem: Glutamate metabolism